1033743.3 (emmamglass/ProbioticsAndWomensHealth): Amino sugar and nucleotide sugar metabolism
Organism: Paenibacillus senegalensis JC66
21 reactions and 49 genes.
The model file names no subsystems; reactions are grouped by the subsystem or pathway that their identifiers have in BiGG, VMH, KEGG or MetaCyc, so a group may be only a fragment of its pathway.
The model names genes by KEGG entries, such as pow:IJ21_38740. These are probably homologs, not this organism's own genes.

1. chitobiose N-acetylglucosaminohydrolase (rxn15005_c), EC 3.2.1.52
   Chitobiose + H2O <=> 2 N-Acetyl-beta-D-glucosamine  (cytosol)
   Genes: pow:IJ21_38740 or plw:D5F53_05685 or pdi:BDI_0665 or aak:AA2016_0161 or rmr:Rmar_0925 or phe:Phep_1388 or aaxa:NCTC10138_00181 or abra:BN85314460 or pswu:SY83_20085 or hhd:HBHAL_2473 or gym:GYMC10_3181 or pchi:PC41400_19405

2. N-acetyl-D-glucosamine 2-epimerase (rxn15161_c), EC 5.1.3.8
   N-Acetyl-beta-D-glucosamine <=> N-Acetyl-D-mannosamine  (cytosol)
   Genes: bif:N288_22900

3. rxn07474 (rxn07474_c), EC 2.6.1.87, 2.6.1.92
   UDP-L-Ara4O + L-Glutamate <=> UDP-L-Ara4N + 2-Oxoglutarate  (cytosol)
   Genes: dor:Desor_5325

4. Udp-4-Deoxy-4-Formamido-L-Arabinose:Undecaprenyl-Phosphate 4-Deoxy-4-Formamido-L-Arabinosyltransferase (rxn07476_c), EC 2.4.2.-, 2.7.8.30
   UDP-L-Ara4FN + H+ + Undecaprenylphosphate <=> Undecaprenyl phosphate alpha-L-Ara4FN + UDP  (cytosol)
   Genes: cox:E0W60_02130

5. UDP-N-acetylmuramate:NADP+ oxidoreductase (rxn02285_c), EC 1.1.1.158, 1.3.1.98
   UDP-MurNAc + NADP <=> NADPH + H+ + UDP-N-acetylglucosamine enolpyruvate  (cytosol)
   Genes: rue:DT065_04275 or pchi:PC41400_22800

6. UDP-N-acetylmuramate:NADP+ oxidoreductase (rxn02284_c), EC 1.1.1.158, 1.3.1.98
   UDP-MurNAc + NAD <=> NADH + H+ + UDP-N-acetylglucosamine enolpyruvate  (cytosol)
   Genes: rue:DT065_04275 or pchi:PC41400_22800

7. Atp:D-Glucosamine 6-Phosphotransferase (rxn31936_c), EC 2.7.1.1, 2.7.1.8
   GLUM + ATP <=> ADP + H+ + D-Glucosamine phosphate  (cytosol)
   Genes: palb:EJC50_28960

8. N-Acetyl-D-glucosamine-6-phosphate amidohydrolase (rxn01484_c), EC 3.5.1.25
   N-Acetyl-D-glucosamine 6-phosphate + H2O <=> D-Glucosamine phosphate + Acetate  (cytosol)
   Genes: gym:GYMC10_3571 or pchi:PC41400_18120 or nen:NCHU2750_38520 or barb:AOA66_1495 or pof:GS400_13765 or tmr:Tmar_1843 or pnp:IJ22_04220

9. D-Glucosamine-6-Phosphate Aminohydrolase (Ketol Isomerizing) (rxn15061_c), EC 3.5.99.6
   H2O + D-Glucosamine phosphate <=> NH3 + 6-O-phosphonato-beta-D-fructofuranose  (cytosol)
   Genes: pof:GS400_13770 or pchi:PC41400_08505 or plw:D5F53_26705

10. Phosphoglucosamine Mutase (rxn32450_c), EC 5.4.2.10
   D-Glucosamine phosphate <=> D-Glucosamine1-phosphate  (cytosol)
   Genes: pjd:Pjdr2_5629

11. Glucosamine-1-Phosphate N-Acetyltransferase (rxn30020_c), EC 2.3.1.157
   D-Glucosamine1-phosphate + Acetyl-CoA => CoA + H+ + N-Acetyl-D-glucosamine1-phosphate  (cytosol)
   Genes: pmw:B2K_36030

12. Udp-N-Acetylglucosamine Diphosphorylase (rxn30068_c), EC 2.7.7.23
   UTP + N-Acetyl-D-glucosamine1-phosphate <=> UDP-N-acetylglucosamine + PPi  (cytosol)
   Genes: pms:KNP414_07031 or pmw:B2K_36030

13. Phosphoenolpyruvate:Udp-N-Acetyl-D-Glucosamine 1-Carboxyvinyl-Transferase (rxn00461_c), EC 2.5.1.7
   Phosphoenolpyruvate + UDP-N-acetylglucosamine => UDP-N-acetylglucosamine enolpyruvate + Phosphate  (cytosol)
   Genes: scz:ABE83_06490 or nsn:EXE58_17550 or ppsc:EHS13_32395 or ppsc:EHS13_18335 or arth:C3B78_18305 or ppsc:EHS13_13275 or pmw:B2K_00335 or sale:EPH95_04110 or noo:FE634_10565

14. UDP-N-acetyl-D-glucosamine:NAD+ 6-oxidoreductase (rxn00298_c), EC 1.1.1.136
   H2O + 2 NAD + UDP-N-acetylglucosamine <=> UDP-N-acetyl-D-glucosaminouronate + 2 NADH + 3 H+  (cytosol)
   Genes: ntr:B0W44_16505

15. Udp-N-Acetylglucosamine Hydro-Lyase (Inverting; Udp-2-Acetamido-2,6-Dideoxy-Beta-L-Arabino-Hexos-4-Ulose-Forming) (rxn16543_c), EC 4.2.1.115
   UDP-N-acetylglucosamine => UDP-2-acetamido-2,6-dideoxy-beta-L-arabino-4-hexulose + H2O  (cytosol)
   Genes: mib:UY43_C0001G0711

16. UDP-N-acetyl-D-glucosamine 2-epimerase (rxn00297_c), EC 5.1.3.14
   UDP-N-acetylglucosamine <=> UDP-N-acetyl-D-mannosamine  (cytosol)
   Genes: saca:FFV09_08515

17. Glucosamine-Phosphate N-Acetyltransferase (rxn33205_c), EC 2.3.1.4
   Acetyl-CoA + D-Glucosamine phosphate => CoA + H+ + N-Acetyl-D-glucosamine 6-phosphate  (cytosol)
   Genes: nfn:NFRAN_1883

18. N-Acetyl-D-glucosamine 6-phosphate 2-epimerase (rxn01506_c), EC 5.1.3.9
   N-Acetyl-D-glucosamine 6-phosphate <=> N-Acetylmannosamine 6-phosphate  (cytosol)
   Genes: coh:EAV92_10320 or len:LEP3755_23670

19. N-Acetylmuramate 6-Phosphate Hydro-Lyase (N-Acetyl-D-Glucosamine 6-Phosphate Forming) (rxn15745_c), EC 4.2.1.126
   2-acetamido-3-O-[(1R)-1-carboxylatoethyl]-2-deoxy-6-O-phosphonato-beta-D-glucopyranose + H2O <=> D-Lactate + N-Acetyl-D-glucosamine 6-phosphate  (cytosol)
   Genes: pib:BBD41_17910 or plut:EI981_26060

20. CDP-4-dehydro-3,6-dideoxy-D-glucose:NAD+ 3-oxydoreductase (rxn02432_c), EC 1.17.1.1
   CDP-4-dehydro-3,6-dideoxy-D-glucose + H2O + NAD <=> CDP-4-dehydro-6-deoxy-D-glucose + NADH + H+  (cytosol)
   Genes: adn:Alide_3615

21. CDP-4-dehydro-3,6-dideoxy-D-glucose:NADP+ 3-oxydoreductase (rxn02433_c), EC 1.17.1.1
   H2O + NADP + CDP-4-dehydro-3,6-dideoxy-D-glucose <=> NADPH + H+ + CDP-4-dehydro-6-deoxy-D-glucose  (cytosol)
   Genes: adn:Alide_3615